AGORA2 Lactobacillus gasseri SJ 9E US: CoA synthesis
Organism: Lactobacillus gasseri SJ 9E US
8 reactions and 6 genes.
Reactions are grouped by the subsystem they have in other AGORA2 strains.

- apoprotein + CoA => acyl carrier protein + H+ + adenosine 3,5-bismonophosphate(4-) in the cytoplasm. acyl-carrier protein synthase (EC 2.7.8.7), encoded by HMPREF0516_RS05640.
- ATP + (R)-Pantothenate => D-4-Phosphopantothenate + ADP + H+ in the cytoplasm. Pantothenate Kinase (EC 2.7.1.33), encoded by 575603.3.1585_7.peg.
- D-4-Phosphopantothenate + ATP + L-cysteine => N-((R)-4-Phosphopantothenoyl)-L-cysteine + AMP + H+ + Diphosphate in the cytoplasm. Phosphopantothenate-Cysteine Ligase (EC 6.3.2.-, 6.3.2.5), encoded by HMPREF0516_RS03455.
- N-((R)-4-Phosphopantothenoyl)-L-cysteine + H+ => CO2 + Pantetheine 4-phosphate in the cytoplasm. Phosphopantothenoylcysteine Decarboxylase (EC 4.1.1.36), encoded by 575603.3.698.peg.
- ATP + H+ + Pantetheine 4-phosphate => Dephospho-CoA + Diphosphate in the cytoplasm. Phosphopantetheine Adenylyltransferase (Ec 2.7.7.3), encoded by 575603.3.599_15.peg.
- ATP + Dephospho-CoA => ADP + CoA + H+ in the cytoplasm. Dephospho Coenzyme A Kinase (EC 2.7.1.24), encoded by 575603.3.839_12.peg.
- ATP + pantetheine <=> ADP + H+ + Pantetheine 4-phosphate in the cytoplasm. ATP:Pantothenate 4-Phosphotransferase (EC 2.7.1.33), encoded by 575603.3.1585_7.peg.
- D-4-Phosphopantothenate + CTP + L-cysteine => N-((R)-4-Phosphopantothenoyl)-L-cysteine + CMP + H+ + Diphosphate in the cytoplasm. (R)-4-Phosphopantothenate:L-Cysteine Ligase Ec:6.3.2.5, encoded by 575603.3.698.peg.